One subsystem of AGORA2 Staphylococcus aureus subsp aureus 21209, a genome-scale metabolic model of Staphylococcus aureus subsp aureus 21209, version 2.01: 9 reactions and 14 genes.

- 2 Acetyl-CoA ⇌ Acetoacetyl-CoA + CoA in the cytosol. Acetyl Coenzyme A C-Acetyltransferase (EC 2.3.1.9), encoded by (SA21209_RS05725 or SA21209_RS09585 or SA21209_RS08050) or (SA21209_RS05725 or SA21209_RS08050).
- chorismate + L-glutamine → anthranilate + L-glutamate + H+ + Pyruvate in the cytosol. anthranilate synthase (EC 4.1.3.27), encoded by 904735.3.1806_2.peg or 904735.3.1807_1.peg.
- anthranilate + 5-Phospho-alpha-D-ribose 1-diphosphate → Diphosphate + N-(5-Phospho-D-ribosyl)anthranilate in the cytosol. anthranilate phosphoribosyltransferase (EC 2.4.2.18), encoded by 904735.3.1805_5.peg.
- N-(5-Phospho-D-ribosyl)anthranilate ⇌ 1-(2-Carboxyphenylamino)-1-deoxy-D-ribulose 5-phosphate in the cytosol. phosphoribosylanthranilate isomerase (EC 5.3.1.24), encoded by 904735.3.1803_6.peg.
- 1-(2-Carboxyphenylamino)-1-deoxy-D-ribulose 5-phosphate + H+ → C-(3-Indolyl)-glycerol 3-phosphate + CO2 + H2O in the cytosol. indole-3-glycerol-phosphate synthase (EC 4.1.1.48), encoded by 904735.3.1804_9.peg.
- C-(3-Indolyl)-glycerol 3-phosphate + L-serine → Glyceraldehyde 3-phosphate + H2O + L-tryptophan in the cytosol. tryptophan synthase (indoleglycerol phosphate) (EC 4.2.1.20), encoded by 904735.3.1801_10.peg or 904735.3.1802_11.peg.
- C-(3-Indolyl)-glycerol 3-phosphate ⇌ Glyceraldehyde 3-phosphate + Indole in the cytosol. (1S,2R)-1-C-(indol-3-yl)glycerol 3-phosphate (EC 4.2.1.20), encoded by SA21209_RS13355 and SA21209_RS13350.
- Indole + L-serine → H2O + L-tryptophan in the cytosol. tryptophan synthase (indole) (EC 4.2.1.122, 4.2.1.20), encoded by SA21209_RS13350 and SA21209_RS13355.
- chorismate + Ammonium → anthranilate + H2O + H+ + Pyruvate in the cytosol. anthranilate synthase 2 (EC 4.1.3.27), encoded by SA21209_RS13380 and SA21209_RS13375.

Genes: SA21209_RS05725, SA21209_RS09585, SA21209_RS08050, 904735.3.1805_5.peg, 904735.3.1806_2.peg, 904735.3.1807_1.peg, SA21209_RS13380, SA21209_RS13375, 904735.3.1804_9.peg, 904735.3.1803_6.peg, 904735.3.1801_10.peg, 904735.3.1802_11.peg, SA21209_RS13350, SA21209_RS13355

Subsystem: Tryptophan metabolism